One subsystem of Phycisphaera-mikurensis (paromita98/RECONSTRUCTION-OF-GENOME-SCALE-METABOLIC-MODEL), a genome-scale metabolic model of Phycisphaera mikurensis: 13 reactions and 6 genes.

1. ATP phosphohydrolase (disaccharide-importing), EC 3.6.3.18
   H2O [cytosol] + ATP [cytosol] + LACT [extracellular space] -> H+ [cytosol] + ADP [cytosol] + Phosphate [cytosol] + LACT [cytosol]
   Genes: NC_017080_1_2719260_2718280 or NC_017080_1_950462_949386

2. Lactose galactohydrolase, EC 3.2.1.23
   H2O + LACT -> D-Glucose + Galactose  (cytosol)
   Genes: NC_017080_1_2501074_2498006

3. Lactose galactohydrolase, EC 3.2.1.23
   H2O + LACT -> Galactose + ALPHA-D-GLUCOSE  (cytosol)
   Genes: NC_017080_1_2501074_2498006

4. Lactose galactohydrolase, EC 3.2.1.108
   H2O + LACT -> beta D-Galactose + ALPHA-D-GLUCOSE  (cytosol)
   Genes: NC_017080_1_2501083_2499206

5. Lactase, EC 3.2.1.108
   H2O + LACT -> beta-D-Glucose + beta D-Galactose  (cytosol)
   Genes: NC_017080_1_2501083_2499206

6. ATP phosphohydrolase (disaccharide-importing), EC 3.6.3.18, 7.5.2.2
   H2O [cytosol] + ATP [cytosol] + Amylotriose [extracellular space] -> H+ [cytosol] + ADP [cytosol] + Phosphate [cytosol] + Amylotriose [cytosol]
   Genes: NC_017080_1_2719260_2718280 or NC_017080_1_950462_949383

7. ATP phosphohydrolase (disaccharide-importing), EC 3.6.3.18, 7.5.2.2
   H2O [cytosol] + ATP [cytosol] + Maltoheptaose [extracellular space] -> H+ [cytosol] + ADP [cytosol] + Phosphate [cytosol] + Maltoheptaose [cytosol]
   Genes: NC_017080_1_2719260_2718280 or NC_017080_1_950462_949383

8. ATP phosphohydrolase (disaccharide-importing), EC 3.6.3.18
   H2O [cytosol] + ATP [cytosol] + TRHL [extracellular space] -> H+ [cytosol] + ADP [cytosol] + Phosphate [cytosol] + TRHL [cytosol]
   Genes: NC_017080_1_2719260_2718280 or NC_017080_1_950465_949386

9. ATP phosphohydrolase (disaccharide-importing), EC 3.6.3.18
   H2O [cytosol] + ATP [cytosol] + Stachyose [extracellular space] -> H+ [cytosol] + ADP [cytosol] + Phosphate [cytosol] + Stachyose [cytosol]
   Genes: NC_017080_1_2719260_2718280 or NC_017080_1_950462_949386

10. ATP phosphohydrolase (lbeta-lactose importing), EC 3.6.3.18, 7.5.2.2
   H2O [cytosol] + ATP [cytosol] + beta-Lactose [extracellular space] -> H+ [cytosol] + ADP [cytosol] + Phosphate [cytosol] + beta-Lactose [cytosol]
   Genes: NC_017080_1_2719260_2718280 or NC_017080_1_950462_949383

11. Lactose galactohydrolase, EC 3.2.1.108
   H2O + beta-Lactose -> beta-D-Glucose + beta D-Galactose  (cytosol)
   Genes: NC_017080_1_2501083_2499206

12. Lactose galactohydrolase, EC 3.2.1.108
   H2O + beta-Lactose -> D-Glucose + Galactose  (cytosol)
   Genes: NC_017080_1_2501083_2499206

13. Lacto-N-biose ABC transporter, EC 3.6.3.18, 7.5.2.2
   H2O [cytosol] + ATP [cytosol] + Lacto-N-biose [extracellular space] -> H+ [cytosol] + ADP [cytosol] + Phosphate [cytosol] + Lacto-N-biose [cytosol]
   Genes: NC_017080_1_2719260_2718280 or NC_017080_1_950462_949383

Subsystem: LNT-DEGRADATION